Pathway: Non-homologous end-joining - Pseudomonas chlororaphis PCL1606
KEGG pathway pcz03450
Organism: Pseudomonas chlororaphis PCL1606 (Prokaryotes > Bacteria > other Gammaproteobacteria > Pseudomonas)
Derived from the reference map by orthology, which does not show that the pathway is active here.
Only part of this genome's gene assignments is listed here.
Class: Genetic Information Processing > Replication and repair

Nonhomologous end joining (NHEJ) eliminates DNA double-strand breaks (DSBs) by direct ligation. NHEJ involves binding of the KU heterodimer to double-stranded DNA ends, recruitment of DNA-PKcs (MRX complex in yeast), processing of ends, and recruitment of the DNA ligase IV (LIG4)-XRCC4 complex, which brings about ligation. A recent study shows that bacteria accomplish NHEJ using just two proteins (Ku and DNA ligase), whereas eukaryotes require many factors. NHEJ repairs DSBs at all stages of the cell cycle, bringing about the ligation of two DNA DSBs without the need for sequence homology, and so is error-prone.

Genes:
* PCL1606_31290: ATP-dependent DNA ligase [K01971; EC 6.5.1.1]
* PCL1606_31280: DNA repair protein [K10979]
